Glycine, serine and threonine metabolism in Lactobacillus delbrueckii subsp. bulgaricus ATCC 11842 = JCM 1002
Subsystem of KBase model GCF_000056065.1, a genome-scale metabolic model of Lactobacillus delbrueckii subsp. bulgaricus ATCC 11842 = JCM 1002. It holds 14 reactions and 9 genes.
The model file names no subsystems; reactions are grouped by the subsystem or pathway that their identifiers have in BiGG, VMH, KEGG or MetaCyc, so a group may be only a fragment of its pathway.

reaction | equation | compartment | EC | gene rule | PMID
rxn00337_c0: ATP:L-aspartate 4-phosphotransferase | ATP + L-Aspartate ⇌ ADP + 4-Phospho-L-aspartate | cytosol | 2.7.2.4 | LDB_RS05780 | -
rxn01643_c0: L-Aspartate-4-semialdehyde:NADP+ oxidoreductase (phosphorylating) | NADPH + H+ + 4-Phospho-L-aspartate → NADP + Phosphate + L-Aspartate4-semialdehyde | cytosol | 1.2.1.11 | LDB_RS05775 | -
rxn01301_c0: L-Homoserine:NAD+ oxidoreductase | NAD + L-Homoserine ⇌ NADH + H+ + L-Aspartate4-semialdehyde | cytosol | 1.1.1.3 | LDB_RS05785 | -
rxn01302_c0: L-Homoserine:NADP+ oxidoreductase | NADP + L-Homoserine ⇌ NADPH + H+ + L-Aspartate4-semialdehyde | cytosol | 1.1.1.3 | LDB_RS05785 | -
rxn01102_c0: ATP:(R)-glycerate 3-phosphotransferase | ATP + Glycerate ⇌ ADP + H+ + 3-Phosphoglycerate | cytosol | 2.7.1.31 | LDB_RS04560 | -
rxn01101_c0: 3-Phospho-D-glycerate:NAD+ 2-oxidoreductase | NAD + 3-Phosphoglycerate ⇌ NADH + H+ + 3-Phosphonooxypyruvate | cytosol | 1.1.1.95 | LDB_RS04920 | -
rxn01013_c0: D-Glycerate:NADP+ 2-oxidoreductase | NADP + Glycerate ⇌ NADPH + H+ + Hydroxypyruvate | cytosol | 1.1.1.79, 1.1.1.81 | LDB_RS03575 | -
rxn01011_c0: D-Glycerate:NAD+ 2-oxidoreductase | NAD + Glycerate ⇌ NADH + H+ + Hydroxypyruvate | cytosol | 1.1.1.26, 1.1.1.29, 1.1.1.81 | LDB_RS03575 | -
rxn01300_c0: ATP:L-homoserine O-phosphotransferase | ATP + L-Homoserine ⇌ ADP + H+ + O-Phospho-L-homoserine | cytosol | 2.7.1.39 | LDB_RS07635 | -
rxn01069_c0: O-phospho-L-homoserine phosphate-lyase (adding water;L-threonine-forming) | H2O + O-Phospho-L-homoserine → Phosphate + L-Threonine | cytosol | 4.2.3.1, 4.2.99.2 | LDB_RS07640 | -
rxn00742_c0: L-cystathionine cysteine-lyase (deaminating; 2-oxobutanoate-forming) | H2O + Cystathionine → NH3 + L-Cysteine + 2-Oxobutyrate | cytosol | 4.4.1.1 | LDB_RS05665 | -
rxn01964_c0: L-serine hydro-lyase [adding 1-C-(indol-3-yl)glycerol 3-phosphate; L-tryptophan and glyceraldehyde-3-phosphate-forming] | L-Serine + Indoleglycerol phosphate → H2O + L-Tryptophan + Glyceraldehyde3-phosphate | cytosol | 4.2.1.20 | - | -
rxn00692_c0: 5,10-Methylenetetrahydrofolate:glycine hydroxymethyltransferase | L-Serine + Tetrahydrofolate → H2O + Glycine + 5-10-Methylenetetrahydrofolate | cytosol | 2.1.2.1 | - | -
rxn00599_c0: Succinyl-CoA:glycine C-succinyl-transferase(decarboxylating) | Glycine + H+ + Succinyl-CoA → CoA + CO2 + 5-Aminolevulinate | cytosol | 2.3.1.37 | - | -

Genes: LDB_RS05780, LDB_RS04560, LDB_RS05785, LDB_RS05775, LDB_RS03575, LDB_RS07635, LDB_RS07640, LDB_RS04920, LDB_RS05665